One subsystem of Model Exported from COBRA Toolbox (emilpaulitz/PCM), a genome-scale metabolic model of an organism or community that the file does not name: 8 reactions and 3 genes.

1. Phosphoglucomutase, EC 5.4.2.2
   beta-D-glucose 6-phosphate + 0.0395666 prot_G01382 -> Glucose 1-phosphate  (chloroplast)
   Genes: ATSah_0_5G50160

2. Phosphoglucomutase (reversible), EC 5.4.2.2
   Glucose 1-phosphate + 0.116648 prot_G01382 -> beta-D-glucose 6-phosphate  (chloroplast)
   Genes: ATSah_0_5G50160

3. alpha-D-glucose 1,6-phosphomutase, EC 5.4.2.2
   2 H+, proton + Glucose 1-phosphate + 0.116648 prot_G01382 -> D-Glucose 6-phosphate  (chloroplast)
   Genes: ATSah_0_5G50160

4. alpha-D-glucose 1,6-phosphomutase (reversible), EC 5.4.2.2
   D-Glucose 6-phosphate + 0.0395666 prot_G01382 -> 2 H+, proton + Glucose 1-phosphate  (chloroplast)
   Genes: ATSah_0_5G50160

5. UDPG pyrophosphorylase, EC 2.7.7.9
   Uridine triphosphate + H+, proton + Glucose 1-phosphate + 0.036522 prot_G00953 -> Diphosphate, Pyrophosphate + UDP-Glucose  (chloroplast)
   Genes: ATSah_0_3G51210

6. UDPG pyrophosphorylase (reversible), EC 2.7.7.9
   Diphosphate, Pyrophosphate + UDP-Glucose + 0.036522 prot_G00953 -> Uridine triphosphate + H+, proton + Glucose 1-phosphate  (chloroplast)
   Genes: ATSah_0_3G51210

7. alpha-D-Glucose 6-phosphate ketol-isomerase, EC 5.3.1.9
   alpha-D-Glucose 6-phosphate + 0.00466817 prot_G00978 -> D-Fructose 6-phosphate  (chloroplast)
   Genes: ATSah_0_4G32830

8. alpha-D-Glucose 6-phosphate ketol-isomerase (reversible), EC 5.3.1.9
   D-Fructose 6-phosphate + 0.0239154 prot_G00978 -> alpha-D-Glucose 6-phosphate  (chloroplast)
   Genes: ATSah_0_4G32830

Genes: ATSah_0_5G50160, ATSah_0_4G32830, ATSah_0_3G51210

Subsystem: MetaCyc:sucrose degradation II (sucrose synthase)